Exchange and demand reactions in an organism or community that the file does not name
Subsystem of esiliculosus (AuReMe/aureme_docker), a genome-scale metabolic model of an organism or community that the file does not name. It holds 28 reactions.

Boundary reactions, C-BOUNDARY, leaves the system: Ca2+; Mg2+; ammonia; a vitamin B12; chloride; H2O; EDTA; molybdate; nitrate; sulfate; CO2; Fe2+; biotin; Fe3+; hν; H+; oxygen; K+; Na+; Co2+; Mn2+; Cu+; cyanocob(III)alamin; Cu2+; Zn2+; cob(I)alamin; thiamin.
Boundary reactions, cytosol, both ways: hν.